Protein export - Acidovorax sp. FHTAMBA
KEGG pathway acix03060
Organism: Acidovorax sp. FHTAMBA (Prokaryotes > Bacteria > Betaproteobacteria > Acidovorax)
The steps and any description are KEGG's general ones. This genome's genes are matched to them by orthology.
Only part of this genome's gene assignments is listed here.
Class: Genetic Information Processing > Folding, sorting and degradation

[Genes]
- arsA (AAFF19_07040): arsenite/tail-anchored protein-transporting ATPase [K01551; EC 7.3.2.7, 7.3.-.-]
- ffs (AAFF19_15345): signal recognition particle 4.5S RNA [K01983]
- secF (AAFF19_00265): preprotein translocase subunit SecF [K03074]
- secG (AAFF19_07665): preprotein translocase subunit SecG [K03075]
- secY (AAFF19_21710): preprotein translocase subunit SecY [K03076]
- tatA (AAFF19_05845): sec-independent protein translocase protein TatA [K03116]
- yajC (AAFF19_00275): preprotein translocase subunit YajC [K03210]
